A KEGG organism pathway
Organism: Sinorhizobium sp. RAC02 (Prokaryotes > Bacteria > Alphaproteobacteria > Sinorhizobium)
The steps and any description are KEGG's general ones. This genome's genes are matched to them by orthology.

Reaction sequence 1 (genes listed for only part of it):
(1) GTP => Formamidopyrimidine nucleoside triphosphate. GTP + H2O <=> Formamidopyrimidine nucleoside triphosphate (R00428, EC 3.5.4.16). Catalysed by GTP cyclohydrolase IA: folE (BSY16_1277).
(2) Formamidopyrimidine nucleoside triphosphate => 2,5-Diaminopyrimidine nucleoside triphosphate. Formamidopyrimidine nucleoside triphosphate + H2O <=> 2,5-Diaminopyrimidine nucleoside triphosphate + Formate (R05046, EC 3.5.4.16). Catalysed by GTP cyclohydrolase IA: folE.
(3) 2,5-Diaminopyrimidine nucleoside triphosphate <=> 2,5-Diamino-6-(5'-triphosphoryl-3',4'-trihydroxy-2'-oxopentyl)-amino-4-oxopyrimidine (R05048, EC 3.5.4.16). Catalysed by GTP cyclohydrolase IA: folE.
(4) 2,5-Diamino-6-(5'-triphosphoryl-3',4'-trihydroxy-2'-oxopentyl)-amino-4-oxopyrimidine => 7,8-Dihydroneopterin 3'-triphosphate. 7,8-Dihydroneopterin 3'-triphosphate + H2O <=> 2,5-Diamino-6-(5'-triphosphoryl-3',4'-trihydroxy-2'-oxopentyl)-amino-4-oxopyrimidine (R04639, EC 3.5.4.16). Catalysed by GTP cyclohydrolase IA: folE.
(5) 7,8-Dihydroneopterin 3'-triphosphate => Dihydroneopterin phosphate. Reaction R04638. No gene is listed for this step.
(6) Dihydroneopterin phosphate => 7,8-Dihydroneopterin. Reaction R04621. No gene is listed for this step.
* Alternative to steps 5-6: 7,8-Dihydroneopterin 3'-triphosphate => 7,8-Dihydroneopterin. 7,8-Dihydroneopterin 3'-triphosphate + 3 H2O <=> 7,8-Dihydroneopterin + 3 Orthophosphate (R04620, EC 3.1.3.1). Catalysed by alkaline phosphatase: BSY16_5145; alkaline phosphatase D: BSY16_3396.
(7) 7,8-Dihydroneopterin => 6-(Hydroxymethyl)-7,8-dihydropterin. 7,8-Dihydroneopterin <=> Glycolaldehyde + 6-(Hydroxymethyl)-7,8-dihydropterin (R03504, EC 4.1.2.25). Catalysed by 7,8-dihydroneopterin aldolase/epimerase/oxygenase: folB (BSY16_916).
(8) 6-(Hydroxymethyl)-7,8-dihydropterin => 6-Hydroxymethyl-7,8-dihydropterin diphosphate. ATP + 6-(Hydroxymethyl)-7,8-dihydropterin <=> AMP + 6-Hydroxymethyl-7,8-dihydropterin diphosphate (R03503, EC 2.7.6.3). Catalysed by 2-amino-4-hydroxy-6-hydroxymethyldihydropteridine diphosphokinase: folK (BSY16_918).
(9) From the product of step 7: 6-(Hydroxymethyl)-7,8-dihydropterin => Dihydropteroate. 6-(Hydroxymethyl)-7,8-dihydropterin + 4-Aminobenzoate <=> Dihydropteroate + H2O (R03066, EC 2.5.1.15). Catalysed by dihydropteroate synthase: folP (BSY16_915).
(10) From the product of step 8: 6-Hydroxymethyl-7,8-dihydropterin diphosphate => Dihydropteroate. 6-Hydroxymethyl-7,8-dihydropterin diphosphate + 4-Aminobenzoate <=> Diphosphate + Dihydropteroate (R03067, EC 2.5.1.15). Catalysed by dihydropteroate synthase: folP.
(11) Dihydropteroate => Dihydrofolate. ATP + Dihydropteroate + L-Glutamate <=> ADP + Orthophosphate + Dihydrofolate (R02237, EC 6.3.2.12, 6.3.2.17). Catalysed by dihydrofolate synthase / folylpolyglutamate synthase: folC (BSY16_3140).
(12) Dihydrofolate <=> Tetrahydrofolate. Tetrahydrofolate + NAD+ <=> Dihydrofolate + NADH + H+ (R00936, EC 1.5.1.3). Catalysed by dihydrofolate reductase: BSY16_702. Alternatively: Tetrahydrofolate + NADP+ <=> Dihydrofolate + NADPH + H+ (R00939, EC 1.5.1.3). Catalysed by dihydrofolate reductase: BSY16_702.

Reaction sequence 2:
(1) GTP => (8S)-3',8-Cyclo-7,8-dihydroguanosine 5'-triphosphate. GTP + S-Adenosyl-L-methionine + Reduced acceptor <=> (8S)-3',8-Cyclo-7,8-dihydroguanosine 5'-triphosphate + 5'-Deoxyadenosine + L-Methionine + Acceptor (R09394, EC 4.1.99.22). Catalysed by GTP 3',8-cyclase: moaA (BSY16_862).
(2) (8S)-3',8-Cyclo-7,8-dihydroguanosine 5'-triphosphate => Precursor Z. (8S)-3',8-Cyclo-7,8-dihydroguanosine 5'-triphosphate + H2O <=> Precursor Z + Diphosphate (R11372, EC 4.6.1.17). Catalysed by cyclic pyranopterin monophosphate synthase: moaC (BSY16_1118).
(3) Precursor Z => Molybdopterin. Precursor Z + 2 Thiocarboxy-[sulfur-carrier protein] <=> Molybdopterin + 2 Sulfur-carrier protein (R09395, EC 2.8.1.12). Catalysed by molybdopterin synthase catalytic subunit: BSY16_1674.
(4) Molybdopterin => Adenylated molybdopterin. ATP + Molybdopterin <=> Diphosphate + Adenylated molybdopterin (R09726, EC 2.7.7.75). Catalysed by molybdopterin adenylyltransferase: moaB (BSY16_2151).
(5) Adenylated molybdopterin => Molybdoenzyme molybdenum cofactor. Adenylated molybdopterin + Molybdate <=> Molybdoenzyme molybdenum cofactor + AMP + H2O (R09735, EC 2.10.1.1). Catalysed by molybdopterin molybdotransferase: BSY16_1117.

Further reactions:
* GTP => 2,5-Diamino-6-(5-phospho-D-ribosylamino)pyrimidin-4(3H)-one. GTP + 4 H2O <=> Formate + 2,5-Diamino-6-(5-phospho-D-ribosylamino)pyrimidin-4(3H)-one + 2 Orthophosphate (R00425, EC 3.5.4.25). Catalysed by 3,4-dihydroxy 2-butanone 4-phosphate synthase / GTP cyclohydrolase II: ribB (BSY16_2079).
* 7-Cyano-7-carbaguanine => 7-Aminomethyl-7-carbaguanine. 7-Aminomethyl-7-carbaguanine + 2 NADP+ <=> 7-Cyano-7-carbaguanine + 2 NADPH + 2 H+ (R07605, EC 1.7.1.13). Catalysed by 7-cyano-7-deazaguanine reductase: queF (BSY16_308).
* 7,8-Dihydroneopterin => 7,8-Dihydroxanthopterin. 7,8-Dihydroneopterin + Oxygen <=> 7,8-Dihydroxanthopterin + Formate + Glycolaldehyde (R11037, EC 1.13.11.81). Catalysed by 7,8-dihydroneopterin aldolase/epimerase/oxygenase: folB.
* 7,8-Dihydroneopterin <=> 7,8-Dihydromonapterin (R11073, EC 5.1.99.8). Catalysed by 7,8-dihydroneopterin aldolase/epimerase/oxygenase: folB.
* Dihydrofolate <=> Folate. Dihydrofolate + NAD+ <=> Folate + NADH + H+ (R02235, EC 1.5.1.3). Catalysed by dihydrofolate reductase: BSY16_702.
* Folate => Tetrahydrofolate. Tetrahydrofolate + 2 NAD+ <=> Folate + 2 NADH + 2 H+ (R00937, EC 1.5.1.3). Catalysed by dihydrofolate reductase: BSY16_702.
* Tetrahydrofolate <=> THF-L-glutamate. ATP + Tetrahydrofolate + L-Glutamate <=> ADP + Orthophosphate + THF-L-glutamate (R00942, EC 6.3.2.17). Catalysed by dihydrofolate synthase / folylpolyglutamate synthase: folC.
* Folate => Tetrahydrofolate. Tetrahydrofolate + 2 NADP+ <=> Folate + 2 NADPH + 2 H+ (R00940, EC 1.5.1.3). Catalysed by dihydrofolate reductase: BSY16_702.
* Dihydrofolate <=> Folate. Dihydrofolate + NADP+ <=> Folate + NADPH + H+ (R02236, EC 1.5.1.3). Catalysed by dihydrofolate reductase: BSY16_702.
* 4a-Hydroxytetrahydrobiopterin => Dihydrobiopterin. 4a-Hydroxytetrahydrobiopterin <=> Dihydrobiopterin + H2O (R04734, EC 4.2.1.96). Catalysed by 4a-hydroxytetrahydrobiopterin dehydratase: BSY16_3381.
* 7,8-Dihydrobiopterin => Tetrahydrobiopterin. Tetrahydrobiopterin + NADP+ <=> 7,8-Dihydrobiopterin + NADPH + H+ (R11765, EC 1.5.1.3). Catalysed by dihydrofolate reductase: BSY16_702.
* Molybdoenzyme molybdenum cofactor => Guanylyl molybdenum cofactor. Molybdoenzyme molybdenum cofactor + GTP <=> Guanylyl molybdenum cofactor + Diphosphate (R11581, EC 2.7.7.77). Catalysed by molybdenum cofactor guanylyltransferase: mobA (BSY16_858).
* Molybdoenzyme molybdenum cofactor => Cytidylyl molybdenum cofactor. Molybdoenzyme molybdenum cofactor + CTP <=> Cytidylyl molybdenum cofactor + Diphosphate (R11582, EC 2.7.7.76). Catalysed by molybdenum cofactor cytidylyltransferase: BSY16_1344.
* Chorismate => 4-Amino-4-deoxychorismate. Chorismate + L-Glutamine <=> 4-Amino-4-deoxychorismate + L-Glutamate (R01716, EC 2.6.1.85). Catalysed by para-aminobenzoate synthetase component I: pabB (BSY16_3880).
* 4-Amino-4-deoxychorismate => 4-Aminobenzoate. 4-Amino-4-deoxychorismate <=> 4-Aminobenzoate + Pyruvate (R05553, EC 4.1.3.38). Catalysed by 4-amino-4-deoxychorismate lyase: BSY16_3878.
* THF-polyglutamate <=> THF-polyglutamate. ATP + THF-polyglutamate(n) + L-Glutamate <=> ADP + Orthophosphate + THF-polyglutamate(n+1) (R04241, EC 6.3.2.17). Catalysed by dihydrofolate synthase / folylpolyglutamate synthase: folC.

This pathway is Folate biosynthesis - Sinorhizobium sp. RAC02.
KEGG pathway six00790
Class: Metabolism > Metabolism of cofactors and vitamins

Modules complete in this genome:
* Tetrahydrofolate biosynthesis, GTP => THF (M00126)
* Molybdenum cofactor biosynthesis, GTP => molybdenum cofactor (M00880)
